One subsystem of AGORA 1.03 Clostridium difficile CD196, a genome-scale metabolic model of Clostridium difficile CD196: 63 reactions and 31 genes.

1. 2,3-Cyclic UMP 3-nucleotidohydrolase
   2,3-cyclic UMP(1-) + H2O => 3-UMP(2-) + H+  (cytosol)
   Genes: 645462.11.peg.217 or 645462.11.peg.676 or 645462.11.peg.675

2. 2,3-Cyclic CMP 3-nucleotidohydrolase
   2,3-Cyclic CMP + H2O => 3-cmp + H+  (cytosol)
   Genes: 645462.11.peg.217 or 645462.11.peg.676 or 645462.11.peg.675

3. 2,3-Cyclic AMP 3-nucleotidohydrolase
   2,3-Cyclic AMP + H2O => 3-AMP(2-) + H+  (cytosol)
   Genes: 645462.11.peg.217 or 645462.11.peg.676 or 645462.11.peg.675

4. 2,3-Cyclic GMP 3-nucleotidohydrolase
   2,3-Cyclic GMP + H2O => 3-GMP + H+  (cytosol)
   Genes: 645462.11.peg.217 or 645462.11.peg.676 or 645462.11.peg.675

5. Adenylate Kinase, EC 2.7.4.3
   AMP + ATP <=> 2 ADP  (cytosol)
   Genes: 645462.11.peg.103

6. adenylate kinase (Inorganic triphosphate), EC 2.7.4.3
   AMP + triphosphate(5-) <=> ADP + Diphosphate  (cytosol)
   Genes: 645462.11.peg.103

7. Adentylate Kinase (GTP), EC 2.7.4.10, 2.7.4.4
   AMP + GTP <=> ADP + GDP  (cytosol)
   Genes: 645462.11.peg.103

8. ADPribose Diphosphatase, EC 3.6.1.13
   ADPribose + H2O => AMP + 2 H+ + alpha-D-Ribose 5-phosphate  (cytosol)
   Genes: 645462.11.peg.1131 or 645462.11.peg.1792

9. Adenylosuccinate Synthase, EC 6.3.4.4
   L-aspartate(1-) + GTP + IMP => N6-(1,2-Dicarboxyethyl)-AMP + GDP + 2 H+ + phosphate  (cytosol)
   Genes: 645462.11.peg.3692

10. 3, 5-Bisphosphate Nucleotidase, EC 3.1.3.7, 3.1.3.97
   H2O + adenosine 3,5-bismonophosphate(4-) => AMP + phosphate  (cytosol)

11. ATPcytidine 5-Phosphotransferase, EC 2.7.1.213, 2.7.1.48
   ATP + Cytidine => ADP + CMP + H+  (cytosol)
   Genes: 645462.11.peg.521

12. cytidine kinase (GTP), EC 2.7.1.213, 2.7.1.48
   Cytidine + GTP => CMP + GDP + H+  (cytosol)
   Genes: 645462.11.peg.521

13. Cytidylate Kinase (CMP), EC 2.7.4.14, 2.7.4.25
   ATP + CMP <=> ADP + CDP  (cytosol)
   Genes: 645462.11.peg.1846

14. adenylate kinase (CTP)
   AMP + CTP <=> ADP + CDP  (cytosol)
   Genes: 645462.11.peg.103

15. Nucleoside-Diphosphate Kinase (ATP:CDP), EC 2.7.4.6
   ATP + CDP <=> ADP + CTP  (cytosol)

16. ribonucleoside-triphosphate reductase (CTP), EC 1.17.4.2
   CTP + Reduced thioredoxin => dCTP + H2O + Oxidized thioredoxin  (cytosol)
   Genes: 645462.11.peg.122

17. adenylate kinase (dCTP)
   AMP + dCTP <=> ADP + dCDP  (cytosol)
   Genes: 645462.11.peg.103

18. Cytidylate Kinase (dCMP), EC 2.7.4.13, 2.7.4.14, 2.7.4.25
   ATP + dCMP <=> ADP + dCDP  (cytosol)
   Genes: 645462.11.peg.1846

19. Nucleoside-Diphosphate Kinase (ATP:dCDP), EC 2.7.4.6
   ATP + dCDP <=> ADP + dCTP  (cytosol)

20. Ribonucleoside-Diphosphate Reductase (CDP), EC 1.17.4.1
   CDP + Reduced thioredoxin => dCDP + H2O + Oxidized thioredoxin  (cytosol)
   Genes: 645462.11.peg.2947 and 645462.11.peg.2946

21. Deoxyguanylate Kinase (dGMP:ATP), EC 2.7.4.12, 2.7.4.13, 2.7.4.8
   ATP + dGMP <=> ADP + dGDP  (cytosol)
   Genes: 645462.11.peg.2583

22. adenylate kinase (dGTP)
   AMP + dGTP <=> ADP + dGDP  (cytosol)
   Genes: 645462.11.peg.103

23. Nucleoside-Diphosphate Kinase (ATP:dGDP), EC 2.7.4.6
   ATP + dGDP <=> ADP + dGTP  (cytosol)

24. Deoxyuridine Phosphorylase, EC 2.4.2.1, 2.4.2.2, 2.4.2.3
   Deoxyuridine + phosphate <=> 2-Deoxy-D-ribose 1-phosphate + uracil  (cytosol)
   Genes: 645462.11.peg.1135

25. IMP Dehydrogenase, EC 1.1.1.205
   H2O + IMP + NAD+ => H+ + NADH + Xanthosine 5-phosphate  (cytosol)
   Genes: 645462.11.peg.2314

26. GMP Synthase, EC 6.3.5.2
   ATP + L-glutamine + H2O + Xanthosine 5-phosphate => AMP + L-glutamate(1-) + GMP + 2 H+ + Diphosphate  (cytosol)
   Genes: 645462.11.peg.215

27. Guanylate Kinase (GMP:ATP), EC 2.7.4.8
   ATP + GMP <=> ADP + GDP  (cytosol)
   Genes: 645462.11.peg.2583

28. guanylate kinase (GMPdATP), EC 2.7.4.8
   dATP + GMP <=> dADP + GDP  (cytosol)
   Genes: 645462.11.peg.2583

29. adenylate kinase (dATP)
   AMP + dATP <=> ADP + dADP  (cytosol)
   Genes: 645462.11.peg.103

30. Nucleoside-Diphosphate Kinase (ATP:dADP), EC 2.7.4.6
   ATP + dADP <=> ADP + dATP  (cytosol)

31. ATP:AMP Phosphotransferase Ec:2.7.4.11
   ATP + dAMP(2-) <=> ADP + dADP  (cytosol)
   Genes: 645462.11.peg.103

32. 5-Nucleotidase (GMP), EC 3.1.3.5
   GMP + H2O => Guanosine + phosphate  (cytosol)
   Genes: 645462.11.peg.2530

33. 5-Nucleotidase (XMP), EC 3.1.3.5
   H2O + Xanthosine 5-phosphate => phosphate + xanthosine  (cytosol)
   Genes: 645462.11.peg.2530

34. Purine-Nucleoside Phosphorylase (Xanthosine), EC 2.4.2.-, 2.4.2.1
   phosphate + xanthosine <=> alpha-D-Ribose 1-phosphate + Xanthine  (cytosol)
   Genes: 645462.11.peg.1135

35. Purine-Nucleoside Phosphorylase (Adenosine), EC 2.4.2.1
   Adenosine + phosphate <=> Adenine + alpha-D-Ribose 1-phosphate  (cytosol)
   Genes: 645462.11.peg.1135

36. adenine deaminase, EC 3.5.4.2
   Adenine + H2O + H+ => Hypoxanthine + Ammonium  (cytosol)
   Genes: 645462.11.peg.1850

37. hypoxanthine dehydrogenase, EC 1.17.1.4
   H2O + Hypoxanthine + NAD+ => H+ + NADH + Xanthine  (cytosol)
   Genes: (645462.11.peg.2063 or 645462.11.peg.2057 or 645462.11.peg.2084) or (645462.11.peg.3179 or 645462.11.peg.2070) or (645462.11.peg.2083 or 645462.11.peg.2064 or 645462.11.peg.3179 or 645462.11.peg.2071)

38. Nucleoside-Diphosphate Kinase (ATP:GDP), EC 2.7.4.6
   ATP + GDP <=> ADP + GTP  (cytosol)

39. Nucleoside-Diphosphate Kinase (ATP:UDP), EC 2.7.4.6
   ATP + UDP <=> ADP + UTP  (cytosol)

40. CTP Synthase (NH3), EC 6.3.4.2
   ATP + Ammonium + UTP => ADP + CTP + 2 H+ + phosphate  (cytosol)

41. UTPcytidine 5-phosphotransferase
   Cytidine + UTP => CMP + H+ + UDP  (cytosol)
   Genes: 645462.11.peg.521

42. ribonucleoside-triphosphate reductase (UTP), EC 1.17.4.2
   Reduced thioredoxin + UTP => dUTP + H2O + Oxidized thioredoxin  (cytosol)
   Genes: 645462.11.peg.122

43. adenylate kinase (dUTP)
   AMP + dUTP <=> ADP + dUDP  (cytosol)
   Genes: 645462.11.peg.103

44. Nucleoside-Diphosphate Kinase (ATP:dUDP), EC 2.7.4.6
   ATP + dUDP <=> ADP + dUTP  (cytosol)

45. ATP:dUMP Phosphotransferase
   ATP + dUMP <=> ADP + dUDP  (cytosol)
   Genes: 645462.11.peg.2128

46. Uridine triphosphate:AMP phosphotransferase
   AMP + UTP <=> ADP + UDP  (cytosol)
   Genes: 645462.11.peg.103

47. 5-Nucleotidase (dAMP), EC 3.1.3.5, 3.1.3.89
   dAMP(2-) + H2O => 2-deoxyadenosine + phosphate  (cytosol)
   Genes: 645462.11.peg.2530

48. Deoxyadenosine Deaminase, EC 3.5.4.4
   2-deoxyadenosine + H2O + H+ => Deoxyinosine + Ammonium  (cytosol)
   Genes: 645462.11.peg.1769

49. 5-Nucleotidase (AMP), EC 3.1.3.5
   AMP + H2O => Adenosine + phosphate  (cytosol)
   Genes: 645462.11.peg.2530

50. 5-Nucleotidase (dGMP), EC 3.1.3.5, 3.1.3.89
   dGMP + H2O => Deoxyguanosine + phosphate  (cytosol)
   Genes: 645462.11.peg.2530

51. Ribonucleoside-Diphosphate Reductase (ADP), EC 1.17.4.1
   ADP + Reduced thioredoxin => dADP + H2O + Oxidized thioredoxin  (cytosol)
   Genes: 645462.11.peg.2947 and 645462.11.peg.2946

52. Ribonucleoside-Diphosphate Reductase (GDP), EC 1.17.4.1
   GDP + Reduced thioredoxin => dGDP + H2O + Oxidized thioredoxin  (cytosol)
   Genes: 645462.11.peg.2947 and 645462.11.peg.2946

53. Ribonucleoside-Diphosphate Reductase (UDP), EC 1.17.4.1
   Reduced thioredoxin + UDP => dUDP + H2O + Oxidized thioredoxin  (cytosol)
   Genes: 645462.11.peg.2947 and 645462.11.peg.2946

54. ribonucleoside-triphosphate reductase (ATP), EC 1.17.4.2
   ATP + Reduced thioredoxin => dATP + H2O + Oxidized thioredoxin  (cytosol)
   Genes: 645462.11.peg.122

55. ribonucleoside-triphosphate reductase (GTP), EC 1.17.4.2
   GTP + Reduced thioredoxin => dGTP + H2O + Oxidized thioredoxin  (cytosol)
   Genes: 645462.11.peg.122

56. Sulfate Adenylyltransferase, EC 2.7.7.4
   ATP + H+ + sulfate => 5-adenylyl sulfate(2-) + Diphosphate  (cytosol)

57. Thymidylate Synthase, EC 2.1.1.45
   dUMP + 5,10-Methylenetetrahydrofolate => 7,8-Dihydrofolate + dTMP  (cytosol)
   Genes: 645462.11.peg.58

58. DTMP Kinase, EC 2.7.4.12, 2.7.4.13, 2.7.4.9
   ATP + dTMP => ADP + dTDP  (cytosol)
   Genes: 645462.11.peg.3554 or 645462.11.peg.1578

59. adenylate kinase (dTTP)
   AMP + dTTP <=> ADP + dTDP  (cytosol)
   Genes: 645462.11.peg.103

60. Nucleoside-Diphosphate Kinase (ATP:dTDP), EC 2.7.4.6
   ATP + dTDP <=> ADP + dTTP  (cytosol)

61. UMP Kinase, EC 2.7.4.14, 2.7.4.22, 2.7.4.4
   ATP + UMP <=> ADP + UDP  (cytosol)
   Genes: 645462.11.peg.2128

62. ITPcytidine 5-phosphotransferase
   Cytidine + ITP(3-) => CMP + H+ + IDP(3-)  (cytosol)
   Genes: 645462.11.peg.1846

63. Nucleoside-Diphosphate Kinase (ATP:IDP), EC 2.7.4.6
   ATP + IDP(3-) <=> ADP + ITP(3-)  (cytosol)

Subsystem: Nucleotide interconversion